One subsystem of AGORA2 Enterococcus faecium C309, a genome-scale metabolic model of Enterococcus faecium C309, version 2.01: 10 reactions and 9 genes.

1. 4-(cytidine 5-diphospho)-2-C-methyl-D-erythritol kinase, EC 2.7.1.148
   4-(cytidine 5-diphospho)-2-C-methyl-D-erythritol + ATP => 2-phospho-4-(cytidine 5-diphospho)-2-C-methyl-D-erythritol + ADP + H+  (cytosol)
   Genes: Y51_RS0113000

2. 1-deoxy-D-xylulose 5-phosphate synthase, EC 4.1.3.37
   Glyceraldehyde 3-phosphate + H+ + Pyruvate => CO2 + 1-deoxy-D-xylulose 5-phosphate  (cytosol)
   Genes: 1176489.3.868.peg

3. geranylgeranyltranstransferase, EC 2.5.1.81
   2-trans,6-trans,10-trans-geranylgeranyl diphosphate(3-) + Isopentenyl diphosphate => all-trans-Pentaprenyl diphosphate + Diphosphate  (cytosol)
   Genes: Y51_RS0101700 or Y51_RS0101695

4. trans-pentaprenyltranstransferase, EC 2.5.1.90
   Isopentenyl diphosphate + all-trans-Pentaprenyl diphosphate => all-trans-Hexaprenyl diphosphate + Diphosphate  (cytosol)
   Genes: Y51_RS0101700 or Y51_RS0101695

5. trans-hexaprenyltranstransferase, EC 2.5.1.30
   all-trans-Hexaprenyl diphosphate + Isopentenyl diphosphate => all-trans-Heptaprenyl diphosphate + Diphosphate  (cytosol)
   Genes: Y51_RS0101695 and Y51_RS0101700

6. all-trans-Heptaprenyltransferase, EC 2.5.1.90
   all-trans-Heptaprenyl diphosphate + Isopentenyl diphosphate => all-trans-Octaprenyl diphosphate + Diphosphate  (cytosol)

7. dimethylallyl-diphosphate:leachianone-G 2-dimethylallyltransferase
   Dimethylallyl diphosphate + Leachianone G <=> Diphosphate + Sophoraflavanone G  (cytosol)
   Genes: Y51_RS0108510

8. dimethylallyl-diphosphate:naringenin 8-dimethylallyltransferase
   Dimethylallyl diphosphate + Naringenin <=> Flavaprenin + Diphosphate  (cytosol)
   Genes: Y51_RS0100855 or menA [WP_002289029.1]

9. S-prenyl-L-cysteine:oxygen oxidoreductase
   H2O + O2 + Prenyl-L-cysteine => L-cysteine + Hydrogen peroxide + Prenal  (cytosol)
   Genes: WP_016922418.1 or msrA [WP_002288397.1] or msrA [WP_002288119.1]

10. prenyl transferase, EC 2.5.1.30
   Farnesyl diphosphate + 4 Isopentenyl diphosphate => all-trans-Heptaprenyl diphosphate + 4 Diphosphate  (cytosol)

Genes: Y51_RS0113000, 1176489.3.868.peg, Y51_RS0101700, Y51_RS0101695, Y51_RS0108510, Y51_RS0100855, menA, WP_016922418.1, msrA

Subsystem: Terpenoid backbone biosynthesis